Dioxin degradation in Bacillus atrophaeus (strain 1942)
Subsystem of Path2Models BMID000000140542, a genome-scale metabolic model of Bacillus atrophaeus (strain 1942). It holds 2 reactions and 5 genes.
The model assigns no subsystems; reactions are grouped by the KEGG pathway of their KEGG reaction, so a group may be only a fragment of its pathway. Arrows are two-way because the pipeline did not curate directions.

- H(+) + NADH(2-) + acetyl-CoA(4-) <=> CoA + acetaldehyde + NAD(+) in the intracellular. acetaldehyde:NAD+ oxidoreductase (CoA-acetylating) (EC 1.2.1.10), encoded by MetaCyc_GHTA_257_MONOMER or MetaCyc_GHTA_1666_MONOMER or MetaCyc_GHTA_3392_MONOMER or MetaCyc_GHTA_3604_MONOMER. KEGG R00228.
- (3E)-2-oxohex-3-enedioate <=> (3E)-2-oxohex-3-enedioate in the intracellular. R03966 (EC 5.3.2.-, 5.3.2.6), encoded by BATR1942_16735. KEGG R03966.